Estrogen metabolism in Homo sapiens
Subsystem of blankName (saracardoso/Metabolic_Models), a genome-scale metabolic model of Homo sapiens. It holds 62 reactions and 71 genes.

reaction | equation | compartment | EC | gene rule | PMID
MAR02029 | 2 H+ + O2 + testosterone → 19-hydroxytestosterone + H2O | cytosol | 1.14.14.1 | CYP3A43 or CYP2D6 or CYP3A5 or CYP2C18 or CYP2E1 or CYP2J2 or CYP19A1 or CYP1B1 or CYP2C9 or CYP2C8 or CYP1A1 or CYP1A2 or CYP4B1 or CYP2U1 or CYP3A4 or CYP3A7 or CYP2C19 or CYP2S1 or CYP4F11 or CYP4Z1 or CYP4F12 or CYP4X1 or CYP4F8 or CYP2B6 or CYP2F1 or CYP2A13 or CYP2A7 or CYP2A6 or CYP3A7-CYP3A51P | - Closed in the default model.
MAR02030 | 19-hydroxytestosterone + 2 H+ + O2 → 19-oxo-testosterone + 2 H2O | cytosol | 1.14.14.1 | CYP3A43 or CYP2D6 or CYP3A5 or CYP2C18 or CYP2E1 or CYP2J2 or CYP19A1 or CYP1B1 or CYP2C9 or CYP2C8 or CYP1A1 or CYP1A2 or CYP4B1 or CYP2U1 or CYP3A4 or CYP3A7 or CYP2C19 or CYP2S1 or CYP4F11 or CYP4Z1 or CYP4F12 or CYP4X1 or CYP4F8 or CYP2B6 or CYP2F1 or CYP2A13 or CYP2A7 or CYP2A6 or CYP3A7-CYP3A51P | - Closed in the default model.
MAR02031 | 19-oxo-testosterone + NADPH + O2 → estradiol-17beta + formate + H2O + NADP+ | cytosol | 1.14.14.1 | CYP3A43 or CYP2D6 or CYP3A5 or CYP2C18 or CYP2E1 or CYP2J2 or CYP19A1 or CYP1B1 or CYP2C9 or CYP2C8 or CYP1A1 or CYP1A2 or CYP4B1 or CYP2U1 or CYP3A4 or CYP3A7 or CYP2C19 or CYP2S1 or CYP4F11 or CYP4Z1 or CYP4F12 or CYP4X1 or CYP4F8 or CYP2B6 or CYP2F1 or CYP2A13 or CYP2A7 or CYP2A6 or CYP3A7-CYP3A51P | - Closed in the default model.
MAR02042 | estradiol-17beta + H+ + NADPH + O2 → 2-hydroxyestradiol-17beta + H2O + NADP+ | cytosol | 1.14.14.1 | CYP3A43 or CYP2D6 or CYP3A5 or CYP2C18 or CYP2E1 or CYP2J2 or CYP19A1 or CYP1B1 or CYP2C9 or CYP2C8 or CYP1A1 or CYP1A2 or CYP4B1 or CYP2U1 or CYP3A4 or CYP3A7 or CYP2C19 or CYP2S1 or CYP4F11 or CYP4Z1 or CYP4F12 or CYP4X1 or CYP4F8 or CYP2B6 or CYP2F1 or CYP2A13 or CYP2A7 or CYP2A6 | 9380738
MAR02044 | 2-hydroxy-3-methoxy-17beta-estradiol + H+ + SAH ⇌ 2-hydroxyestradiol-17beta + SAM | cytosol | 2.1.1.6 | COMT or LRRC51 or TOMT | 9380738, 11559542, 9380738, 11559542, 11559542, 9380738, 9380738, 11559542
MAR02045 | 2-hydroxyestradiol-17beta + SAM ⇌ 2-methoxyestradiol-17beta + H+ + SAH | cytosol | 2.1.1.6 | COMT or LRRC51 or TOMT | 11559542
MAR02099 | 17beta-estradiol-2,3-semiquinone + 2 H2O ⇌ 2-hydroxyestradiol-17beta + H+ + H2O2 | cytosol | 1.11.1.7, 1.11.1.8, 1.11.2.2 | MPO or TPO or PRDX6 or EPX or LPO | -
MAR02046 | estradiol-17beta + H+ + NADPH + O2 → 4-hydroxy-17beta-estradiol + H2O + NADP+ | cytosol | 1.14.13.67 | CYP3A4 | 1449532, 9380738, 9380738, 1449532, 1449532, 9380738, 9380738, 1449532 Closed in the default model.
MAR02048 | 4-hydroxy-17beta-estradiol + SAM ⇌ 4-methoxy-17beta-estradiol + H+ + SAH | cytosol | 2.1.1.6 | COMT or LRRC51 or TOMT | 9380738, 11559542, 11559542, 11559542, 11559542, 9380738, 9380738, 9380738
MAR02088 | 17beta-estradiol-3,4-semiquinone + 2 H2O ⇌ 4-hydroxy-17beta-estradiol + H2O2 | cytosol | 1.11.1.7, 1.11.1.8, 1.11.2.2 | MPO or TPO or PRDX6 or EPX or LPO | -
MAR02032 | 4-androstene-3,17-dione + 2 H+ + O2 → 19-hydroxyandrostenedione + H2O | cytosol | 1.14.14.1 | CYP3A43 or CYP2D6 or CYP3A5 or CYP2C18 or CYP2E1 or CYP2J2 or CYP19A1 or CYP1B1 or CYP2C9 or CYP2C8 or CYP1A1 or CYP1A2 or CYP4B1 or CYP2U1 or CYP3A4 or CYP3A7 or CYP2C19 or CYP2S1 or CYP4F11 or CYP4Z1 or CYP4F12 or CYP4X1 or CYP4F8 or CYP2B6 or CYP2F1 or CYP2A13 or CYP2A7 or CYP2A6 or CYP3A7-CYP3A51P | - Closed in the default model.
MAR02033 | 19-hydroxyandrostenedione + 2 H+ + O2 → 19-oxoandrostenedione + 2 H2O | cytosol | 1.14.14.1 | CYP3A43 or CYP2D6 or CYP3A5 or CYP2C18 or CYP2E1 or CYP2J2 or CYP19A1 or CYP1B1 or CYP2C9 or CYP2C8 or CYP1A1 or CYP1A2 or CYP4B1 or CYP2U1 or CYP3A4 or CYP3A7 or CYP2C19 or CYP2S1 or CYP4F11 or CYP4Z1 or CYP4F12 or CYP4X1 or CYP4F8 or CYP2B6 or CYP2F1 or CYP2A13 or CYP2A7 or CYP2A6 or CYP3A7-CYP3A51P | - Closed in the default model.
MAR02034 | 19-oxoandrostenedione + NADPH + O2 → estrone + formate + H2O + NADP+ | cytosol | 1.14.14.1 | CYP3A43 or CYP2D6 or CYP3A5 or CYP2C18 or CYP2E1 or CYP2J2 or CYP19A1 or CYP1B1 or CYP2C9 or CYP2C8 or CYP1A1 or CYP1A2 or CYP4B1 or CYP2U1 or CYP3A4 or CYP3A7 or CYP2C19 or CYP2S1 or CYP4F11 or CYP4Z1 or CYP4F12 or CYP4X1 or CYP4F8 or CYP2B6 or CYP2F1 or CYP2A13 or CYP2A7 or CYP2A6 or CYP3A7-CYP3A51P | - Closed in the default model.
MAR02036 | estrone + H+ + NADPH → estradiol-17beta + NADP+ | cytosol | 1.1.1.62 | HSD17B6 or HSD17B2 or HSD17B1 or HSD17B7 or HSD17B12 or HSD17B11 or HSD17B8 | 19027824 Closed in the default model.
MAR02037 | estrone + PAPS → estrone 3-sulfate + H+ + PAP | cytosol | 2.8.2.4 | SULT1E1 or SULT1A1 or SULT1A3 | - Closed in the default model.
MAR02038 | estrone 3-sulfate + H2O → estrone + H+ + sulfate | cytosol | 3.1.6.1, 3.1.6.2 | ARSD or STS or ARSL | -
MAR02049 | estrone + H+ + NADPH + O2 → 4-hydroxyestrone + H2O + NADP+ | cytosol | 1.14.13.67 | CYP3A4 | 9380738, 1449532, 9380738, 9380738, 9380738, 1449532, 1449532, 1449532
MAR02052 | 4-hydroxyestrone + SAM ⇌ 4-methoxyestrone + H+ + SAH | cytosol | 2.1.1.6 | COMT or LRRC51 or TOMT | 9380738, 11559542, 11559542, 11559542, 9380738, 11559542, 9380738, 9380738
MAR02076 | 4-hydroxyestrone + H+ + H2O2 ⇌ estrone-3,4-semiquinone + 2 H2O | cytosol | 1.11.1.7, 1.11.1.8, 1.11.2.2 | MPO or TPO or PRDX6 or EPX or LPO | -
MAR02079 | estrone-3,4-semiquinone + O2 → estrone-3,4-quinone + H+ + O2- | cytosol | - | - | 9380738, 9380738, 9380738
MAR02083 | 4-hydroxyestrone-2-S-glutathione ⇌ estrone-3,4-quinone + GSH | cytosol | 2.5.1.18 | MGST1 or GSTO2 or GSTP1 or MGST2 or GSTT2 or GSTZ1 or GSTT2B or GSTM1 or GSTM5 or GSTM3 or MGST3 or GSTO1 or HPGDS or GSTM4 or GSTA4 or GSTA3 or GSTA5 or GSTK1 or GSTM2 or GSTA1 or GSTA2 | 9380738, 12119004, 12119004, 12119004, 9380738, 12119004, 9380738, 9380738
MAR02068 | 2-hydroxyestrone-1-S-glutathione ⇌ estrone-2,3-quinone + GSH | cytosol | 2.5.1.18 | MGST1 or GSTO2 or GSTP1 or MGST2 or GSTT2 or GSTZ1 or GSTT2B or GSTM1 or GSTM5 or GSTM3 or MGST3 or GSTO1 or HPGDS or GSTM4 or GSTA4 or GSTA3 or GSTA5 or GSTK1 or GSTM2 or GSTA1 or GSTA2 | 9380738, 12119004, 12119004, 12119004, 12119004, 9380738, 9380738, 9380738
MAR02072 | 2-hydroxyestrone-4-S-glutathione ⇌ estrone-2,3-quinone + GSH | cytosol | 2.5.1.18 | MGST1 or GSTO2 or GSTP1 or MGST2 or GSTT2 or GSTZ1 or GSTT2B or GSTM1 or GSTM5 or GSTM3 or MGST3 or GSTO1 or HPGDS or GSTM4 or GSTA4 or GSTA3 or GSTA5 or GSTK1 or GSTM2 or GSTA1 or GSTA2 | 9380738
MAR02095 | 17beta-estradiol-3,4-quinone + GSH ⇌ 4-hydroxy-17beta-estradiol-2-S-glutathione | cytosol | 2.5.1.18 | MGST1 or GSTO2 or GSTP1 or MGST2 or GSTT2 or GSTZ1 or GSTT2B or GSTM1 or GSTM5 or GSTM3 or MGST3 or GSTO1 or HPGDS or GSTM4 or GSTA4 or GSTA3 or GSTA5 or GSTK1 or GSTM2 or GSTA1 or GSTA2 | 12119004, 9380738, 9380738, 12119004, 9380738, 12119004, 9380738, 12119004
MAR02106 | 17beta-estradiol-2,3-quinone + GSH ⇌ 2-hydroxy-17beta-estradiol-4-S-glutathione | cytosol | 2.5.1.18 | MGST1 or GSTO2 or GSTP1 or MGST2 or GSTT2 or GSTZ1 or GSTT2B or GSTM1 or GSTM5 or GSTM3 or MGST3 or GSTO1 or HPGDS or GSTM4 or GSTA4 or GSTA3 or GSTA5 or GSTK1 or GSTM2 or GSTA1 or GSTA2 | 9705753
MAR02110 | 17beta-estradiol-2,3-quinone + GSH ⇌ 2-hydroxy-17beta-estradiol-1-S-glutathione | cytosol | 2.5.1.18 | MGST1 or GSTO2 or GSTP1 or MGST2 or GSTT2 or GSTZ1 or GSTT2B or GSTM1 or GSTM5 or GSTM3 or MGST3 or GSTO1 or HPGDS or GSTM4 or GSTA4 or GSTA3 or GSTA5 or GSTK1 or GSTM2 or GSTA1 or GSTA2 | 9380738
MAR02053 | estrone + H+ + NADPH + O2 → 16alpha-hydroxyestrone + H2O + NADP+ | cytosol | 1.14.14.1 | CYP3A43 or CYP2D6 or CYP3A5 or CYP2C18 or CYP2E1 or CYP2J2 or CYP19A1 or CYP1B1 or CYP2C9 or CYP2C8 or CYP1A1 or CYP1A2 or CYP4B1 or CYP2U1 or CYP3A4 or CYP3A7 or CYP2C19 or CYP2S1 or CYP4F11 or CYP4Z1 or CYP4F12 or CYP4X1 or CYP4F8 or CYP2B6 or CYP2F1 or CYP2A13 or CYP2A7 or CYP2A6 | 12038704, 10337002 Closed in the default model.
MAR02055 | estrone + H+ + NADPH + O2 → 2-hydroxyestrone + H2O + NADP+ | cytosol | 1.14.13.67 | CYP3A4 | 9380738, 1449532, 9380738, 1449532, 9380738, 1449532, 9380738, 1449532
MAR02058 | 2-hydroxyestrone + SAM ⇌ 2-methoxyestrone + H+ + SAH | cytosol | 2.1.1.6 | COMT or LRRC51 or TOMT | 11559542, 9380738, 11559542, 9380738, 9380738, 11559542, 11559542, 9380738
MAR02060 | 2-hydroxy-3-methoxyestrone + H+ + SAH ⇌ 2-hydroxyestrone + SAM | cytosol | 2.1.1.6 | COMT or LRRC51 or TOMT | 9380738, 9380738, 11559542, 11559542, 9380738, 9380738, 11559542, 11559542
MAR02061 | 2-hydroxyestrone + H+ + H2O2 ⇌ estrone-2,3-semiquinone + 2 H2O | cytosol | 1.11.1.7, 1.11.1.8, 1.11.2.2 | MPO or TPO or PRDX6 or EPX or LPO | -
MAR02064 | estrone-2,3-semiquinone + O2 → estrone-2,3-quinone + H+ + O2- | cytosol | - | - | 9380738, 9380738, 9380738
MAR02043 | estradiol-17beta + H+ + NADPH + O2 → 2-hydroxyestradiol-17beta + H2O + NADP+ | endoplasmic reticulum | 1.14.14.1 | CYP3A43 or CYP2D6 or CYP3A5 or CYP2C18 or CYP2E1 or CYP2J2 or CYP19A1 or CYP1B1 or CYP2C9 or CYP2C8 or CYP1A1 or CYP1A2 or CYP4B1 or CYP2U1 or CYP3A4 or CYP3A7 or CYP2C19 or CYP2S1 or CYP4F11 or CYP4Z1 or CYP4F12 or CYP4X1 or CYP4F8 or CYP2B6 or CYP2F1 or CYP2A13 or CYP2A7 or CYP2A6 | 9380738
MAR02047 | estradiol-17beta + H+ + NADPH + O2 → 4-hydroxy-17beta-estradiol + H2O + NADP+ | endoplasmic reticulum | 1.14.13.67 | CYP3A4 | 1449532, 9380738, 9380738, 1449532, 1449532, 9380738, 9380738, 1449532 Closed in the default model.
MAR02051 | estrone + H+ + NADPH + O2 → 4-hydroxyestrone + H2O + NADP+ | endoplasmic reticulum | 1.14.13.67 | CYP3A4 | 9380738, 1449532, 9380738, 9380738, 9380738, 1449532, 1449532, 1449532
MAR02078 | 4-hydroxyestrone + H+ + H2O2 ⇌ estrone-3,4-semiquinone + 2 H2O | endoplasmic reticulum | 1.11.1.7, 1.11.1.8, 1.11.2.2 | MPO or TPO or PRDX6 or EPX or LPO | -
MAR02054 | estrone + H+ + NADPH + O2 → 16alpha-hydroxyestrone + H2O + NADP+ | endoplasmic reticulum | 1.14.14.1 | CYP3A43 or CYP2D6 or CYP3A5 or CYP2C18 or CYP2E1 or CYP2J2 or CYP19A1 or CYP1B1 or CYP2C9 or CYP2C8 or CYP1A1 or CYP1A2 or CYP4B1 or CYP2U1 or CYP3A4 or CYP3A7 or CYP2C19 or CYP2S1 or CYP4F11 or CYP4Z1 or CYP4F12 or CYP4X1 or CYP4F8 or CYP2B6 or CYP2F1 or CYP2A13 or CYP2A7 or CYP2A6 | 12038704, 10337002
MAR02057 | estrone + H+ + NADPH + O2 → 2-hydroxyestrone + H2O + NADP+ | endoplasmic reticulum | 1.14.13.67 | CYP3A4 | 9380738, 1449532, 9380738, 1449532, 9380738, 1449532, 9380738, 1449532
MAR02059 | 2-hydroxyestrone + SAM ⇌ 2-methoxyestrone + H+ + SAH | endoplasmic reticulum | 2.1.1.6 | COMT or LRRC51 or TOMT | 11559542, 9380738, 11559542, 9380738, 9380738, 11559542, 11559542, 9380738
MAR02063 | 2-hydroxyestrone + H+ + H2O2 ⇌ estrone-2,3-semiquinone + 2 H2O | endoplasmic reticulum | 1.11.1.7, 1.11.1.8, 1.11.2.2 | MPO or TPO or PRDX6 or EPX or LPO | -
MAR02069 | 2-hydroxyestrone-1-S-glutathione ⇌ estrone-2,3-quinone + GSH | mitochondria | 2.5.1.18 | MGST1 or GSTO2 or GSTP1 or MGST2 or GSTT2 or GSTZ1 or GSTT2B or GSTM1 or GSTM5 or GSTM3 or MGST3 or GSTO1 or HPGDS or GSTM4 or GSTA4 or GSTA3 or GSTA5 or GSTK1 or GSTM2 or GSTA1 or GSTA2 | 9380738, 12119004, 12119004, 12119004, 12119004, 9380738, 9380738, 9380738
MAR02073 | 2-hydroxyestrone-4-S-glutathione ⇌ estrone-2,3-quinone + GSH | mitochondria | 2.5.1.18 | MGST1 or GSTO2 or GSTP1 or MGST2 or GSTT2 or GSTZ1 or GSTT2B or GSTM1 or GSTM5 or GSTM3 or MGST3 or GSTO1 or HPGDS or GSTM4 or GSTA4 or GSTA3 or GSTA5 or GSTK1 or GSTM2 or GSTA1 or GSTA2 | 9380738
MAR02084 | 4-hydroxyestrone-2-S-glutathione ⇌ estrone-3,4-quinone + GSH | mitochondria | 2.5.1.18 | MGST1 or GSTO2 or GSTP1 or MGST2 or GSTT2 or GSTZ1 or GSTT2B or GSTM1 or GSTM5 or GSTM3 or MGST3 or GSTO1 or HPGDS or GSTM4 or GSTA4 or GSTA3 or GSTA5 or GSTK1 or GSTM2 or GSTA1 or GSTA2 | 9380738, 12119004, 12119004, 12119004, 9380738, 12119004, 9380738, 9380738
MAR02096 | 17beta-estradiol-3,4-quinone + GSH ⇌ 4-hydroxy-17beta-estradiol-2-S-glutathione | mitochondria | 2.5.1.18 | MGST1 or GSTO2 or GSTP1 or MGST2 or GSTT2 or GSTZ1 or GSTT2B or GSTM1 or GSTM5 or GSTM3 or MGST3 or GSTO1 or HPGDS or GSTM4 or GSTA4 or GSTA3 or GSTA5 or GSTK1 or GSTM2 or GSTA1 or GSTA2 | 12119004, 9380738, 9380738, 12119004, 9380738, 12119004, 9380738, 12119004
MAR02107 | 17beta-estradiol-2,3-quinone + GSH ⇌ 2-hydroxy-17beta-estradiol-4-S-glutathione | mitochondria | 2.5.1.18 | MGST1 or GSTO2 or GSTP1 or MGST2 or GSTT2 or GSTZ1 or GSTT2B or GSTM1 or GSTM5 or GSTM3 or MGST3 or GSTO1 or HPGDS or GSTM4 or GSTA4 or GSTA3 or GSTA5 or GSTK1 or GSTM2 or GSTA1 or GSTA2 | 9705753
MAR02111 | 17beta-estradiol-2,3-quinone + GSH ⇌ 2-hydroxy-17beta-estradiol-1-S-glutathione | mitochondria | 2.5.1.18 | MGST1 or GSTO2 or GSTP1 or MGST2 or GSTT2 or GSTZ1 or GSTT2B or GSTM1 or GSTM5 or GSTM3 or MGST3 or GSTO1 or HPGDS or GSTM4 or GSTA4 or GSTA3 or GSTA5 or GSTK1 or GSTM2 or GSTA1 or GSTA2 | 9380738
MAR02070 | 2-hydroxyestrone-1-S-glutathione ⇌ estrone-2,3-quinone + GSH | endoplasmic reticulum | 2.5.1.18 | MGST1 or GSTO2 or GSTP1 or MGST2 or GSTT2 or GSTZ1 or GSTT2B or GSTM1 or GSTM5 or GSTM3 or MGST3 or GSTO1 or HPGDS or GSTM4 or GSTA4 or GSTA3 or GSTA5 or GSTK1 or GSTM2 or GSTA1 or GSTA2 | 9380738, 12119004, 12119004, 12119004, 12119004, 9380738, 9380738, 9380738
MAR02074 | 2-hydroxyestrone-4-S-glutathione ⇌ estrone-2,3-quinone + GSH | endoplasmic reticulum | 2.5.1.18 | MGST1 or GSTO2 or GSTP1 or MGST2 or GSTT2 or GSTZ1 or GSTT2B or GSTM1 or GSTM5 or GSTM3 or MGST3 or GSTO1 or HPGDS or GSTM4 or GSTA4 or GSTA3 or GSTA5 or GSTK1 or GSTM2 or GSTA1 or GSTA2 | 9380738
MAR02085 | 4-hydroxyestrone-2-S-glutathione ⇌ estrone-3,4-quinone + GSH | endoplasmic reticulum | 2.5.1.18 | MGST1 or GSTO2 or GSTP1 or MGST2 or GSTT2 or GSTZ1 or GSTT2B or GSTM1 or GSTM5 or GSTM3 or MGST3 or GSTO1 or HPGDS or GSTM4 or GSTA4 or GSTA3 or GSTA5 or GSTK1 or GSTM2 or GSTA1 or GSTA2 | 9380738, 12119004, 12119004, 12119004, 9380738, 12119004, 9380738, 9380738
MAR02097 | 17beta-estradiol-3,4-quinone + GSH ⇌ 4-hydroxy-17beta-estradiol-2-S-glutathione | endoplasmic reticulum | 2.5.1.18 | MGST1 or GSTO2 or GSTP1 or MGST2 or GSTT2 or GSTZ1 or GSTT2B or GSTM1 or GSTM5 or GSTM3 or MGST3 or GSTO1 or HPGDS or GSTM4 or GSTA4 or GSTA3 or GSTA5 or GSTK1 or GSTM2 or GSTA1 or GSTA2 | 12119004, 9380738, 9380738, 12119004, 9380738, 12119004, 9380738, 12119004
MAR02108 | 17beta-estradiol-2,3-quinone + GSH ⇌ 2-hydroxy-17beta-estradiol-4-S-glutathione | endoplasmic reticulum | 2.5.1.18 | MGST1 or GSTO2 or GSTP1 or MGST2 or GSTT2 or GSTZ1 or GSTT2B or GSTM1 or GSTM5 or GSTM3 or MGST3 or GSTO1 or HPGDS or GSTM4 or GSTA4 or GSTA3 or GSTA5 or GSTK1 or GSTM2 or GSTA1 or GSTA2 | 9705753
MAR02112 | 17beta-estradiol-2,3-quinone + GSH ⇌ 2-hydroxy-17beta-estradiol-1-S-glutathione | endoplasmic reticulum | 2.5.1.18 | MGST1 or GSTO2 or GSTP1 or MGST2 or GSTT2 or GSTZ1 or GSTT2B or GSTM1 or GSTM5 or GSTM3 or MGST3 or GSTO1 or HPGDS or GSTM4 or GSTA4 or GSTA3 or GSTA5 or GSTK1 or GSTM2 or GSTA1 or GSTA2 | 9380738
MAR02071 | 2-hydroxyestrone-1-S-glutathione ⇌ estrone-2,3-quinone + GSH | peroxisome | 2.5.1.18 | MGST1 or GSTO2 or GSTP1 or MGST2 or GSTT2 or GSTZ1 or GSTT2B or GSTM1 or GSTM5 or GSTM3 or MGST3 or GSTO1 or HPGDS or GSTM4 or GSTA4 or GSTA3 or GSTA5 or GSTK1 or GSTM2 or GSTA1 or GSTA2 | 9380738, 12119004, 12119004, 12119004, 12119004, 9380738, 9380738, 9380738
MAR02075 | 2-hydroxyestrone-4-S-glutathione ⇌ estrone-2,3-quinone + GSH | peroxisome | 2.5.1.18 | MGST1 or GSTO2 or GSTP1 or MGST2 or GSTT2 or GSTZ1 or GSTT2B or GSTM1 or GSTM5 or GSTM3 or MGST3 or GSTO1 or HPGDS or GSTM4 or GSTA4 or GSTA3 or GSTA5 or GSTK1 or GSTM2 or GSTA1 or GSTA2 | 9380738
MAR02086 | 4-hydroxyestrone-2-S-glutathione ⇌ estrone-3,4-quinone + GSH | peroxisome | 2.5.1.18 | MGST1 or GSTO2 or GSTP1 or MGST2 or GSTT2 or GSTZ1 or GSTT2B or GSTM1 or GSTM5 or GSTM3 or MGST3 or GSTO1 or HPGDS or GSTM4 or GSTA4 or GSTA3 or GSTA5 or GSTK1 or GSTM2 or GSTA1 or GSTA2 | 9380738, 12119004, 12119004, 12119004, 9380738, 12119004, 9380738, 9380738
MAR02098 | 17beta-estradiol-3,4-quinone + GSH ⇌ 4-hydroxy-17beta-estradiol-2-S-glutathione | peroxisome | 2.5.1.18 | MGST1 or GSTO2 or GSTP1 or MGST2 or GSTT2 or GSTZ1 or GSTT2B or GSTM1 or GSTM5 or GSTM3 or MGST3 or GSTO1 or HPGDS or GSTM4 or GSTA4 or GSTA3 or GSTA5 or GSTK1 or GSTM2 or GSTA1 or GSTA2 | 12119004, 9380738, 9380738, 12119004, 9380738, 12119004, 9380738, 12119004
MAR02109 | 17beta-estradiol-2,3-quinone + GSH ⇌ 2-hydroxy-17beta-estradiol-4-S-glutathione | peroxisome | 2.5.1.18 | MGST1 or GSTO2 or GSTP1 or MGST2 or GSTT2 or GSTZ1 or GSTT2B or GSTM1 or GSTM5 or GSTM3 or MGST3 or GSTO1 or HPGDS or GSTM4 or GSTA4 or GSTA3 or GSTA5 or GSTK1 or GSTM2 or GSTA1 or GSTA2 | 9705753
MAR02113 | 17beta-estradiol-2,3-quinone + GSH ⇌ 2-hydroxy-17beta-estradiol-1-S-glutathione | peroxisome | 2.5.1.18 | MGST1 or GSTO2 or GSTP1 or MGST2 or GSTT2 or GSTZ1 or GSTT2B or GSTM1 or GSTM5 or GSTM3 or MGST3 or GSTO1 or HPGDS or GSTM4 or GSTA4 or GSTA3 or GSTA5 or GSTK1 or GSTM2 or GSTA1 or GSTA2 | 9380738
MAR02089 | 17beta-estradiol-3,4-semiquinone + 2 H2O ⇌ 4-hydroxy-17beta-estradiol + H2O2 | lysosome | 1.11.1.7, 1.11.1.8, 1.11.2.2 | MPO or TPO or PRDX6 or EPX or LPO | -
MAR02091 | 17beta-estradiol-3,4-semiquinone + O2 → 17beta-estradiol-3,4-quinone + O2- | cytosol | - | - | 9380738, 9380738, 9380738
MAR02100 | 17beta-estradiol-2,3-semiquinone + 2 H2O ⇌ 2-hydroxyestradiol-17beta + H+ + H2O2 | lysosome | 1.11.1.7, 1.11.1.8, 1.11.2.2 | MPO or TPO or PRDX6 or EPX or LPO | -
MAR02102 | 17beta-estradiol-2,3-semiquinone + O2 → 17beta-estradiol-2,3-quinone + H+ + O2- | cytosol | - | - | 9380738, 9380738, 9380738